CoA synthesis in Staphylococcus aureus M0144
Subsystem of AGORA2 Staphylococcus aureus M0144, a genome-scale metabolic model of Staphylococcus aureus M0144, version 2.01. It holds 11 reactions and 10 genes.

1. acyl-carrier protein synthase, EC 2.7.8.7
   apoprotein + Coenzyme A => acyl carrier protein + proton + adenosine 3,5-bismonophosphate(4-)  (cytosol)
   Genes: UG5_RS04790

2. 3-methyl-2-oxobutanoate hydroxymethyltransferase, EC 2.1.2.11
   3-methyl-2-oxobutanoate + Water + 5,10-Methylenetetrahydrofolate => 2-Dehydropantoate + 5,6,7,8-Tetrahydrofolate  (cytosol)
   Genes: 1158511.3.659.peg

3. 2-dehydropantoate 2-reductase, EC 1.1.1.169
   2-Dehydropantoate + proton + Nicotinamide adenine dinucleotide phosphate - reduced => Nicotinamide adenine dinucleotide phosphate + (R)-Pantoate  (cytosol)
   Genes: 1158511.3.509.peg or 1158511.3.660.peg

4. pantothenate synthase, EC 6.3.2.1
   beta-alanine + ATP + (R)-Pantoate => AMP + proton + (R)-Pantothenate + Diphosphate  (cytosol)
   Genes: 1158511.3.658.peg

5. Pantothenate Kinase, EC 2.7.1.33
   ATP + (R)-Pantothenate => D-4-Phosphopantothenate + ADP + proton  (cytosol)
   Genes: 1158511.3.200_8.peg

6. Phosphopantothenate-Cysteine Ligase, EC 6.3.2.-, 6.3.2.5
   D-4-Phosphopantothenate + ATP + L-cysteine => N-((R)-4-Phosphopantothenoyl)-L-cysteine + AMP + proton + Diphosphate  (cytosol)
   Genes: UG5_RS13715

7. Phosphopantothenoylcysteine Decarboxylase, EC 4.1.1.36
   N-((R)-4-Phosphopantothenoyl)-L-cysteine + proton => Carbon dioxide + Pantetheine 4-phosphate  (cytosol)
   Genes: 1158511.3.1930.peg

8. Phosphopantetheine Adenylyltransferase (Ec 2.7.7.3)
   ATP + proton + Pantetheine 4-phosphate => Dephospho-CoA + Diphosphate  (cytosol)
   Genes: 1158511.3.1827_15.peg

9. Dephospho Coenzyme A Kinase, EC 2.7.1.24
   ATP + Dephospho-CoA => ADP + Coenzyme A + proton  (cytosol)
   Genes: 1158511.3.2470_12.peg

10. ATP:Pantothenate 4-Phosphotransferase, EC 2.7.1.33
   ATP + pantetheine <=> ADP + proton + Pantetheine 4-phosphate  (cytosol)
   Genes: 1158511.3.200_8.peg

11. (R)-4-Phosphopantothenate:L-Cysteine Ligase Ec:6.3.2.5
   D-4-Phosphopantothenate + CTP + L-cysteine => N-((R)-4-Phosphopantothenoyl)-L-cysteine + CMP + proton + Diphosphate  (cytosol)
   Genes: 1158511.3.1930.peg